One subsystem of B. fragilis ATCC 25285 (complicatedZ/CGP), a genome-scale metabolic model of an organism or community that the file does not name: 15 reactions and 13 genes.
The model file names no subsystems; reactions are grouped by the subsystem or pathway that their identifiers have in BiGG, VMH, KEGG or MetaCyc, so a group may be only a fragment of its pathway.

- 2-Oxoglutarate + L-histidinol-phosphate ⇌ L-Glutamate + imidazole acetol-phosphate in the cytosol. 5-Amino-2-oxopentanoate:2-oxoglutarate aminotransferase (EC 2.6.1.9), encoded by IDFEBDIA_03014.
- L-Glutamate + 5-Formiminotetrahydrofolate ⇌ Tetrahydrofolate + N-Formimino-L-glutamate in the cytosol. 5-Formiminotetrahydrofolate:L-glutamate N-formiminotransferase (EC 2.1.2.5), encoded by IDFEBDIA_04011 or IDFEBDIA_04011.
- ATP + PRPP → PPi + H+ + Phosphoribosyl-ATP in the cytosol. 1-(5-phospho-D-ribosyl)-ATP:diphosphate phospho-alpha-D-ribosyl-transferase (EC 2.4.2.17), encoded by IDFEBDIA_03016.
- H2O + Phosphoribosyl-ATP → PPi + 2 H+ + Phosphoribosyl-AMP in the cytosol. Phosphoribosyl-ATP pyrophosphohydrolase (EC 3.6.1.31), encoded by IDFEBDIA_02874.
- H2O + Phosphoribosyl-AMP ⇌ phosphoribosylformiminoaicar-phosphate in the cytosol. 1-(5-phospho-D-ribosyl)-AMP 1,6-hydrolase (EC 3.5.4.19), encoded by IDFEBDIA_02874.
- H+ + phosphoribosylformiminoaicar-phosphate ⇌ phosphoribulosylformimino-AICAR-phosphate in the cytosol. N-(5'-Phospho-D-ribosylformimino)-5-amino-1- (5''-phospho-D-ribosyl)-4-imidazolecarboxamide ketol-isomerase (EC 5.3.1.16), encoded by IDFEBDIA_02876.
- L-Glutamine + phosphoribulosylformimino-AICAR-phosphate → L-Glutamate + 2 H+ + D-erythro-imidazol-glycerol-phosphate + AICAR in the cytosol. Imidazole-glycerol-3-phosphate synthase (EC 2.4.2.-, 4.1.3.-, 4.3.2.10), encoded by IDFEBDIA_02877 or IDFEBDIA_02875.
- D-erythro-imidazol-glycerol-phosphate → H2O + imidazole acetol-phosphate in the cytosol. D-erythro-1-(Imidazol-4-yl)glycerol 3-phosphate hydro-lyase (EC 4.2.1.19), encoded by IDFEBDIA_03013.
- H2O + L-histidinol-phosphate → Phosphate + L-Histidinol in the cytosol. L-Histidinol-phosphate phosphohydrolase (EC 3.1.3.15), encoded by IDFEBDIA_03013.
- NAD + L-Histidinol ⇌ NADH + H+ + L-Histidinal in the cytosol. L-Histidinol:NAD+ oxidoreductase (EC 1.1.1.23), encoded by IDFEBDIA_03015.
- H2O + NAD + L-Histidinal → NADH + 2 H+ + L-Histidine in the cytosol. L-Histidinal:NAD+ oxidoreductase (EC 1.1.1.23), encoded by IDFEBDIA_03015.
- H+ + L-Histidine → CO2 + Histamine in the cytosol. L-histidine carboxy-lyase (histamine-forming) (EC 4.1.1.22, 4.1.1.28), encoded by IDFEBDIA_01354.
- L-Histidine → NH3 + Urocanate in the cytosol. L-histidine ammonia-lyase (urocanate-forming) (EC 4.3.1.3), encoded by IDFEBDIA_04008.
- H+ + 4-Imidazolone-5-propanoate ⇌ H2O + Urocanate in the cytosol. 4,5-Dihydro-4-oxo-5-imidazolepropanoate hydro-lyase (EC 4.2.1.49), encoded by IDFEBDIA_04012.
- H2O + H+ + 4-Imidazolone-5-propanoate → N-Formimino-L-glutamate in the cytosol. 4-imidazolone-5-propanoate amidohydrolase (EC 3.5.2.7), encoded by IDFEBDIA_04010.

Genes: IDFEBDIA_01354, IDFEBDIA_03014, IDFEBDIA_04008, IDFEBDIA_03016, IDFEBDIA_03013, IDFEBDIA_03015, IDFEBDIA_02874, IDFEBDIA_02876, IDFEBDIA_04010, IDFEBDIA_02877, IDFEBDIA_02875, IDFEBDIA_04012, IDFEBDIA_04011

Subsystem: Histidine metabolism